One subsystem of Metapenta model (FLAGlab/MetaPeNTACore), a genome-scale metabolic model of an organism or community that the file does not name: 4 reactions.
The model file names no subsystems; reactions are grouped by the subsystem or pathway that their identifiers have in BiGG, VMH, KEGG or MetaCyc, so a group may be only a fragment of its pathway.

1. 3-phospho-D-glycerate carboxy-lyase (dimerizing; D-ribulose-1,5-bisphosphate-forming)
   D-Ribulose 1,5-bisphosphate + CO2; + H2O; <-> 2 3-Phospho-D-glycerate;

2. D-fructose 6-phosphate:D-glyceraldehyde-3-phosphate glycolaldehyde transferase
   D-Fructose 6-phosphate; + D-Glyceraldehyde 3-phosphate; <-> D-Erythrose 4-phosphate + D-Xylulose 5-phosphate

3. sedoheptulose 1,7-bisphosphate D-glyceraldehyde-3-phosphate-lyase
   Sedoheptulose 1,7-bisphosphate; <-> Glycerone phosphate; + D-Erythrose 4-phosphate

4. sedoheptulose 1,7-bisphosphate 1-phosphohydrolase
   Sedoheptulose 1,7-bisphosphate; + H2O; <-> Sedoheptulose 7-phosphate; + Orthophosphate;

Subsystem: Carbon fixation in photosynthetic organisms